Fluorobenzoate degradation in Neisseria lactamica
Subsystem of 486.156 (emmamglass/ProbioticsAndWomensHealth), a genome-scale metabolic model of Neisseria lactamica. It holds 7 reactions and 3 genes.
The model file names no subsystems; reactions are grouped by the subsystem or pathway that their identifiers have in BiGG, VMH, KEGG or MetaCyc, so a group may be only a fragment of its pathway.
Identifiers like xba:C7S18_18470 are KEGG genes, often of other species, which seem to stand in for this genome's matching genes.

- 5-Fluoromuconolactone + H2O <-> F- + 2 H+ + Maleylacetate in the cytosol. 5-fluoromuconolactone lactonohydrolase (EC 3.1.1.45), encoded by xba:C7S18_18470 or aua:M673_10040.
- 4-Fluoromuconolactone + H2O <-> 2 H+ + F- + Maleylacetate in the cytosol. 4-fluoromuconolactone lactonohydrolase (EC 3.1.1.45), encoded by xba:C7S18_18470 or aua:M673_10040.
- 4-Fluorobenzoate + NADH + O2 + H+ <-> 4-Fluorocyclohexadiene-cis,cis-1,2-diol-1-carboxylate + NAD in the cytosol. 4-fluorobenzoate,NADH:oxygen oxidoreductase (1,2-hydroxylating) (EC 1.14.12.10), encoded by bcen:DM39_5093.
- 2-Fluorobenzoate + NADH + O2 + H+ <-> 2-Fluorocyclohexadiene-cis,cis-1,2-diol-1-carboxylate + NAD in the cytosol. 2-fluorobenzoate,NADH:oxygen oxidoreductase (1,2-hydroxylating) (EC 1.14.12.10), encoded by bcen:DM39_5093.
- 3-Fluorobenzoate + NADH + O2 + H+ <-> 3-Fluorocyclohexadiene-cis,cis-1,2-diol-1-carboxylate + NAD in the cytosol. 3-fluorobenzoate,NADH:oxygen oxidoreductase (1,2-hydroxylating) (EC 1.14.12.10), encoded by bcen:DM39_5093.
- NADH + O2 + H+ + 2-Fluorobenzoate <-> 6-Fluorocyclohexadiene-cis,cis-1,2-diol-1-carboxylate + NAD in the cytosol. 2-fluorobenzoate,NADH:oxygen oxidoreductase (1,2-hydroxylating) (EC 1.14.12.10), encoded by bcen:DM39_5093.
- NADH + O2 + H+ + 3-Fluorobenzoate <-> 5-Fluorocyclohexadiene-cis,cis-1,2-diol-1-carboxylate + NAD in the cytosol. 3-fluorobenzoate,NADH:oxygen oxidoreductase (1,2-hydroxylating) (EC 1.14.12.10), encoded by bcen:DM39_5093.

Genes: xba:C7S18_18470, aua:M673_10040, bcen:DM39_5093